Glyoxylate and dicarboxylate metabolism - Mycobacterium sp. EPa45
KEGG pathway mye00630
Organism: Mycobacterium sp. EPa45 (Prokaryotes > Bacteria > Actinomycetota > Mycobacterium)
Projected from a reference pathway through KEGG orthologs, so not all of it need apply to this organism.
Class: Metabolism > Carbohydrate metabolism

[Propanoyl-CoA metabolism, propanoyl-CoA => succinyl-CoA (module M00741, complete in this genome)]
(1) Propanoyl-CoA => (S)-Methylmalonyl-CoA. ATP + Propanoyl-CoA + HCO3- <=> ADP + Orthophosphate + (S)-Methylmalonyl-CoA (R01859, EC 6.4.1.3). Catalysed by acetyl-CoA/propionyl-CoA/long-chain acyl-CoA carboxylase, biotin carboxylase, biotin carboxyl carrier protein: AB431_07680; acetyl-CoA/propionyl-CoA carboxylase carboxyl transferase subunit: AB431_19270; propionyl-CoA/long-chain acyl-CoA carboxylase carboxyl transferase subunit: AB431_07710; acyl-CoA carboxylase epsilon subunit: AB431_07705.
(2) (S)-Methylmalonyl-CoA => (R)-Methylmalonyl-CoA. (R)-Methylmalonyl-CoA <=> (S)-Methylmalonyl-CoA (R02765, EC 5.1.99.1). Catalysed by methylmalonyl-CoA/ethylmalonyl-CoA epimerase: AB431_22125.
(3) (R)-Methylmalonyl-CoA <=> Succinyl-CoA (R00833, EC 5.4.99.2). Catalysed by methylmalonyl-CoA mutase: AB431_13650, AB431_13655; methylmalonyl-CoA mutase, N-terminal domain: AB431_21890; methylmalonyl-CoA mutase, C-terminal domain: AB431_21885.

[Glyoxylate cycle (module M00012, partly present)]
(1) Acetyl-CoA + Oxaloacetate <=> Citrate. Citrate + CoA <=> Acetyl-CoA + H2O + Oxaloacetate (R00351, EC 2.3.3.1). Catalysed by citrate synthase: AB431_24545.
(2) Citrate <=> cis-Aconitate. Citrate <=> cis-Aconitate + H2O (R01325, EC 4.2.1.3). Catalysed by aconitate hydratase: acnA (AB431_13580).
(3) cis-Aconitate <=> Isocitrate. Isocitrate <=> cis-Aconitate + H2O (R01900, EC 4.2.1.3). Catalysed by aconitate hydratase: acnA.
(4) Isocitrate => Glyoxylate. Isocitrate <=> Succinate + Glyoxylate (R00479, EC 4.1.3.1). Catalysed by isocitrate/methylisocitrate lyase: AB431_17415, AB431_03660.
(5) Acetyl-CoA + Glyoxylate <=> (S)-Malate. (S)-Malate + CoA <=> Acetyl-CoA + H2O + Glyoxylate (R00472, EC 2.3.3.9). Catalysed by malate synthase: AB431_16995.
(6) (S)-Malate <=> Oxaloacetate. Reaction R00342. No gene is listed for this step.

[Further reactions]
Acetyl-CoA => Acetoacetyl-CoA. 2 Acetyl-CoA <=> CoA + Acetoacetyl-CoA (R00238, EC 2.3.1.16, 2.3.1.9). Catalysed by acetyl-CoA C-acetyltransferase: AB431_22120, AB431_24305, AB431_21555, AB431_21640, AB431_16825, AB431_24735, AB431_06235, AB431_26290, AB431_01990, AB431_25115, AB431_24075, AB431_26420, AB431_26485, AB431_24975, AB431_07365.
(2S)-Ethylmalonyl-CoA <=> (2R)-Ethylmalonyl-CoA (R09979, EC 5.1.99.1). Catalysed by methylmalonyl-CoA/ethylmalonyl-CoA epimerase: AB431_22125.
2-Phosphoglycolate => Glycolate. 2-Phosphoglycolate + H2O <=> Glycolate + Orthophosphate (R01334, EC 3.1.3.18). Catalysed by phosphoglycolate phosphatase: AB431_19070.
Glycolate + Oxygen <=> Glyoxylate + Hydrogen peroxide (R00475, EC 1.1.3.15). Catalysed by glycolate dehydrogenase FAD-linked subunit: AB431_21165, AB431_22810.
Hydrogen peroxide => Oxygen. 2 Hydrogen peroxide <=> Oxygen + 2 H2O (R00009, EC 1.11.1.6). Catalysed by catalase: AB431_27355, AB431_12780, AB431_08425.
Glycine => L-Serine. 5,10-Methylenetetrahydrofolate + Glycine + H2O <=> Tetrahydrofolate + L-Serine (R00945, EC 2.1.2.1). Catalysed by glycine hydroxymethyltransferase: AB431_06345.
Glycine => Ammonia. Glycine + Tetrahydrofolate + NAD+ <=> 5,10-Methylenetetrahydrofolate + Ammonia + CO2 + NADH + H+ (R01221, EC 1.4.1.27). Catalysed by glycine cleavage system P protein (glycine dehydrogenase): AB431_17010; dihydrolipoyl dehydrogenase: AB431_03635; glycine cleavage system T protein (aminomethyltransferase): AB431_18885; glycine cleavage system H protein: AB431_17035.
2-Oxoglutarate + Glyoxylate => 2-Hydroxy-3-oxoadipate. 2-Hydroxy-3-oxoadipate + CO2 <=> 2-Oxoglutarate + Glyoxylate (R00474, EC 2.2.1.5). Catalysed by multifunctional 2-oxoglutarate metabolism enzyme: kgd (AB431_22955).
Glycolate => Glyoxylate. Glycolate + Acceptor <=> Glyoxylate + Reduced acceptor (R00476, EC 1.1.99.14). Catalysed by glycolate dehydrogenase FAD-linked subunit: AB431_21165, AB431_22810.
L-Glutamate => L-Glutamine. ATP + L-Glutamate + Ammonia <=> ADP + Orthophosphate + L-Glutamine (R00253, EC 6.3.1.2). Catalysed by glutamine synthetase: AB431_20090, AB431_20455, AB431_27410, AB431_18945, AB431_18980, AB431_16700, AB431_19545, AB431_11065.
Hydroxypyruvate <=> 2-Hydroxy-3-oxopropanoate (R01394, EC 5.3.1.22). Catalysed by hydroxypyruvate isomerase: AB431_20380.
D-Glycerate => 2-Phospho-D-glycerate. D-Glycerate + ATP <=> 2-Phospho-D-glycerate + ADP (R08572, EC 2.7.1.165). Catalysed by glycerate 2-kinase: AB431_18845.
Acetate => Acetyl-CoA. ATP + Acetate + CoA <=> AMP + Diphosphate + Acetyl-CoA (R00235, EC 6.2.1.1). Catalysed by acetyl-CoA synthetase: AB431_27035, AB431_24750, AB431_12220.

[Compounds on the reference map, across all species]
Oxygen; CO2; Ammonia; Pyruvate; Acetyl-CoA; L-Glutamate; 2-Oxoglutarate; Hydrogen peroxide; Acetate; Oxaloacetate; Glycine; Succinate; Glyoxylate; Formate; L-Glutamine; L-Serine; Succinyl-CoA; Propanoyl-CoA; Glycerone phosphate; Butanoyl-CoA; (S)-Malate; Citrate; Glycolate; Hydroxypyruvate; 3-Phospho-D-glycerate; Oxalate; D-Glycerate; Glycolaldehyde; Isocitrate; Oxalyl-CoA; Acetoacetyl-CoA; cis-Aconitate; meso-Tartaric acid; 2-Phospho-D-glycerate; (S)-Methylmalonyl-CoA; Formyl-CoA; Crotonoyl-CoA; Pentanoyl-CoA; (R,R)-Tartaric acid; Dihydroxyfumarate; 2-Phosphoglycolate; 4-Hydroxy-2-oxoglutarate; 2-Hydroxy-3-oxopropanoate; D-Ribulose 1,5-bisphosphate; (R)-Methylmalonyl-CoA; Ethylene glycol; Mesaconate; 3-Ethylmalate; 3-Oxalomalate; 3-Propylmalate; Formyl phosphate; 2-Hydroxy-3-oxoadipate; 2-Hydroxy-3-oxosuccinate; trans-2,3-Epoxysuccinate; (R)-3-Hydroxybutanoyl-CoA; L-threo-3-Methylaspartate; L-Malyl-CoA; L-erythro-3-Methylmalyl-CoA; 2-Methylfumaryl-CoA; N-Formylderivatives; (2S)-Ethylmalonyl-CoA; (2S)-Methylsuccinyl-CoA; (2R)-Ethylmalonyl-CoA; D-Ribulose 1-phosphate

[Modules complete in this genome]
Propanoyl-CoA metabolism, propanoyl-CoA => succinyl-CoA (M00741)
Glycine cleavage system (M00621)

[Related pathways]
Glycolysis / Gluconeogenesis; Citrate cycle (TCA cycle); Pentose phosphate pathway; Ascorbate and aldarate metabolism; Fatty acid degradation; Purine metabolism; Alanine, aspartate and glutamate metabolism; Glycine, serine and threonine metabolism; Pyruvate metabolism; Carbon fixation by Calvin cycle; Vitamin B6 metabolism; Nitrogen metabolism
